Path2Models BMID000000141390: Nicotinate and nicotinamide metabolism
Organism: Shigella boydii serotype 4 (strain Sb227)
24 reactions and 34 genes.
The model assigns no subsystems; reactions are grouped by the KEGG pathway of their KEGG reaction, so a group may be only a fragment of its pathway. Arrows are two-way because the pipeline did not curate directions.

- Iminoaspartate + glycerone phosphate <=> 2 H2O + quinolinate(2-) + phosphate in the intracellular. glycerone phosphate:iminosuccinate alkyltransferase (cyclizing) (EC 2.5.1.72), encoded by SBO_0605 or MetaCyc_GJFL_602_MONOMER. KEGG R04292.
- 2 H(+) + 5-phosphoribosyl diphosphate + quinolinate(2-) <=> diphosphate(3-) + CO(2) + nicotinate beta-D-ribonucleotide in the intracellular. Nicotinate-nucleotide:pyrophosphate phosphoribosyltransferase (carboxylating) (EC 2.4.2.19), encoded by SBO_0098 or MetaCyc_GJFL_97_MONOMER. KEGG R03348.
- H2O + deamido-NAD(2-) <=> 2 H(+) + AMP + nicotinate beta-D-ribonucleotide in the intracellular. Deamino-NAD+ nucleotidohydrolase (EC 3.6.1.22, 3.6.1.9), encoded by SBO_4017. KEGG R03004.
- nicotinate beta-D-ribonucleotide + H2O <=> beta-D-ribosylnicotinate + phosphate in the intracellular. Nicotinate D-ribonucleotide phosphohydrolase (EC 3.1.3.5), encoded by SBO_0382 or SBO_2776 or SBO_4435. KEGG R03346.
- H(+) + nicotinate + alpha-D-ribose 1-phosphate(2-) <=> beta-D-ribosylnicotinate + phosphate in the intracellular. Nicotinate D-ribonucleoside:orthophosphate ribosyltransferase (EC 2.4.2.1), encoded by SBO_4446. KEGG R02295.
- H(+) + nicotinate beta-D-ribonucleotide + ATP <=> diphosphate(3-) + deamido-NAD(2-) in the intracellular. ATP:nicotinamide-nucleotide adenylyltransferase (EC 2.7.7.1, 2.7.7.18), encoded by SBO_0503 or MetaCyc_GJFL_502_MONOMER. KEGG R03005.
- H(+) + diphosphate(3-) + AMP + NAD(+) <=> NH4(+) + ATP + deamido-NAD(2-) in the intracellular. deamido-NAD+:ammonia ligase (AMP-forming) (EC 6.3.1.5, 6.3.5.1), encoded by SBO_1350 or MetaCyc_GJFL_1347_MONOMER. KEGG R00189.
- H2O + ATP + deamido-NAD(2-) + L-glutamine zwitterion <=> H(+) + diphosphate(3-) + AMP + NAD(+) + L-glutamate in the intracellular. Deamido-NAD+:L-glutamine amido-ligase (AMP-forming) (EC 6.3.1.5, 6.3.5.1), encoded by SBO_1350 or MetaCyc_GJFL_1347_MONOMER. KEGG R00257.
- H2O + NAD(+) <=> 2 H(+) + AMP + beta-nicotinamide D-ribonucleotide in the intracellular. NAD+ phosphohydrolase (EC 3.6.1.22, 3.6.1.9, 6.5.1.2), encoded by SBO_4017 or MetaCyc_GJFL_4014_MONOMER. KEGG R00103.
- H(+) + ATP + beta-nicotinamide D-ribonucleotide <=> diphosphate(3-) + NAD(+) in the intracellular. ATP:nicotinamide-nucleotide adenylyltransferase (EC 2.7.7.1, 2.7.7.18), encoded by SBO_0503 or MetaCyc_GJFL_4450_MONOMER. KEGG R00137.
- H(+) + NADP(+) + ADP <=> ATP + NAD(+) in the intracellular. ATP:NAD+ 2'-phosphotransferase (EC 2.7.1.23), encoded by SBO_2750 or SBO_1533 or SBO_1534 or SBO_3981 or MetaCyc_GJFL_2747_MONOMER. KEGG R00104.
- NADPH + NAD(+) <=> NADH(2-) + NADP(+) in the intracellular. NADPH:NAD+ oxidoreductase (EC 1.6.1.1, 1.6.1.2), encoded by SBO_3981 or SBO_1533 or SBO_1534 or SBO_2750 or MetaCyc_GJFL_1530_MONOMER or MetaCyc_GJFL_1531_MONOMER or MetaCyc_GJFL_3978_MONOMER. KEGG R00112.
- 2 H(+) + 2 NADH(2-) + dioxygen + 4-(6-hydroxypyridin-3-yl)-4-oxobutanoate <=> 4-oxobutanoate + H2O + 2 NAD(+) + pyridine-2,5-diol in the intracellular. 6-hydroxy-3-succinoylpyridine hydrolase (EC 1.14.13.163, 3.7.1.-), no gene assigned. KEGG R09472.
- H(+) + N-formylmaleamate <=> dioxygen + pyridine-2,5-diol in the intracellular. 2,5-dihydroxypyridine:oxygen 5,6-oxidoreductase (EC 1.13.11.9), no gene assigned. KEGG R09125.
- H(+) + hydrogen peroxide + Iminoaspartate <=> dioxygen + L-aspartate(1-) in the intracellular. L-aspartate:oxygen oxidoreductase (EC 1.4.3.16), encoded by MetaCyc_GJFL_578_MONOMER. KEGG R00481.
- H2O + NADP(+) <=> NAD(+) + phosphate in the intracellular. NADP+ 2'-phosphohydrolase (EC 3.1.3.-), no gene assigned. KEGG R00118.
- H(+) + nicotinate + 5-phosphoribosyl diphosphate <=> diphosphate(3-) + nicotinate beta-D-ribonucleotide in the intracellular. Nicotinate D-ribonucleotide:diphosphate phosphoribosyltransferase (EC 2.4.2.11), encoded by SBO_2222 or MetaCyc_GJFL_2219_MONOMER. KEGG R01724.
- H2O + beta-nicotinamide D-ribonucleotide <=> beta-nicotinamide D-riboside + phosphate in the intracellular. Nicotinamide ribonucleotide phosphohydrolase (EC 3.1.3.5), encoded by SBO_0382 or SBO_2776 or SBO_4435 or MetaCyc_GJFL_381_MONOMER or MetaCyc_GJFL_4432_MONOMER. KEGG R02323.
- H(+) + nicotinamide + alpha-D-ribose 1-phosphate(2-) <=> beta-nicotinamide D-riboside + phosphate in the intracellular. N-Ribosylnicotinamide:orthophosphate ribosyltransferase (EC 2.4.2.1), encoded by SBO_4446. KEGG R02294.
- H(+) + beta-nicotinamide D-ribonucleotide + ADP <=> beta-nicotinamide D-riboside + ATP in the intracellular. ATP:N-ribosylnicotinamide 5'-phosphotransferase (EC 2.7.1.22), encoded by MetaCyc_GJFL_4450_MONOMER. KEGG R02324.
- H2O + nicotinamide <=> NH4(+) + nicotinate in the intracellular. Nicotinamide amidohydrolase (EC 3.5.1.19), encoded by SBO_1319 or MetaCyc_GJFL_489_MONOMER or MetaCyc_GJFL_2704_MONOMER or MetaCyc_GJFL_2893_MONOMER or MetaCyc_GJFL_4266_MONOMER or MetaCyc_GJFL_1316_MONOMER. KEGG R01268.
- H2O + maleamate <=> maleate(2-) + NH4(+) in the intracellular. maleamate amidohydrolase (EC 3.5.1.107), no gene assigned. KEGG R03540.
- fumarate(2-) <=> maleate(2-) in the intracellular. Maleate cis-trans-isomerase (EC 5.2.1.1), no gene assigned. KEGG R01087.
- H2O + N-formylmaleamate <=> H(+) + formate + maleamate in the intracellular. N-formylmaleamic acid amidohydrolase (EC 3.5.1.106), no gene assigned. KEGG R09126.